One subsystem of Rhodopseudomonas_palustris_CGA009 (jacksoncomes/CGA009_PHA_Modeling), a genome-scale metabolic model of Rhodopseudomonas palustris CGA009: 14 reactions and 13 genes.

1. (R)-2,3-Dihydroxy-3-methylbutanoateNADP+ oxidoreductase, EC 1.1.1.86
   (R)-2,3-Dihydroxy-3-methylbutanoate + NADP <-> 2-Oxo-3-hydroxyisovalerate + H + NADPH  (cytosol)
   Genes: RPA2035

2. (R)-2,3-Dihydroxy-3-methylpentanoateNADP+ oxidoreductase, EC 1.1.1.86
   (R)-2,3-Dihydroxy-3-methylpentanoate + NADP <-> H + NADPH + (R)-3-Hydroxy-3-methyl-2-oxopentanoate  (cytosol)
   Genes: RPA2035

3. (S)-2-Aceto-2-hydroxybutanoateNADP+ oxidoreductase (isomerizing), EC 1.1.1.86
   (S)-2-Aceto-2-hydroxybutanoate <-> (R)-3-Hydroxy-3-methyl-2-oxopentanoate  (cytosol)
   Genes: RPA2035

4. (R)-2,3-Dihydroxy-3-methylpentanoate hydro-lyase, EC 4.2.1.9
   (R)-2,3-Dihydroxy-3-methylpentanoate -> (S)-3-Methyl-2-oxopentanoicacid + H2O  (cytosol)
   Genes: (RPA1463) or (RPA2155) or (RPA2341) or (RPA3472)

5. (R)-2,3-Dihydroxy-3-methylbutanoate hydro-lyase, EC 4.2.1.9
   (R)-2,3-Dihydroxy-3-methylbutanoate <-> 3-Methyl-2-oxobutanoicacid + H2O  (cytosol)
   Genes: (RPA1463) or (RPA2155) or (RPA2341) or (RPA3472)

6. 3-Carboxy-3-hydroxy-4-methylpentanoate 3-methyl-2-oxobutanoate-lyase, EC 2.3.3.13
   3-Methyl-2-oxobutanoicacid + Acetyl-CoA + H2O -> (2S)-2-Isopropylmalate + CoA + H  (cytosol)
   Genes: (RPA2000) or (RPA2046) or (RPA4665)

7. 2-Isopropylmalate hydro-lyase, EC 4.2.1.33
   (2S)-2-Isopropylmalate <-> 2-Isopropylmaleate + H2O  (cytosol)
   Genes: RPA0235 and RPA0240

8. 3-Isopropylmalate hydro-lyase, EC 4.2.1.33
   (2R,3S)-3-Isopropylmalate <-> 2-Isopropylmaleate + H2O  (cytosol)
   Genes: RPA0235 and RPA0240

9. 3-IsopropylmalateNAD+ oxidoreductase, EC 1.1.1.85
   (2R,3S)-3-Isopropylmalate + NAD <-> (2S)-2-Isopropyl-3-oxosuccinate + H + NADH  (cytosol)
   Genes: RPA0227

10. 2-Oxo-4-methyl-3-carboxypentanoate decarboxylation
   (2S)-2-Isopropyl-3-oxosuccinate + H -> 4-Methyl-2-oxopentanoate + CO2  (cytosol)

11. (R)-2-Methylmalate hydro-lyase (2-methylmaleate-forming), EC 4.2.1.35
   D-erythro-3-Methylmalate <-> Citraconate + H2O  (cytosol)
   Genes: RPA0235 and RPA0240

12. (R)-2-Methylmalate hydro-lyase (2-methylmaleate-forming), EC 4.2.1.35
   D-Citramalate <-> Citraconate + H2O  (cytosol)
   Genes: RPA0235 and RPA0240

13. 2-Acetolactate pyruvate-lyase (carboxylating), EC 2.2.1.6
   (S)-2-Acetolactate + Thiamindiphosphate <-> 2-(alpha-Hydroxyethyl)thiaminediphosphate + H + Pyruvate  (cytosol)
   Genes: RPA2031 and RPA2032

14. (S)-2-Aceto-2-hydroxybutanoate pyruvate-lyase (carboxylating), EC 2.2.1.6
   2-Oxobutanoate + 2-(alpha-Hydroxyethyl)thiaminediphosphate + H <-> (S)-2-Aceto-2-hydroxybutanoate + Thiamindiphosphate  (cytosol)
   Genes: RPA2031 and RPA2032

Subsystem: Valine, leucine and isoleucine biosynthesis